Butanoate metabolism in Acinetobacter johnsonii SH046
Subsystem of AGORA2 Acinetobacter johnsonii SH046, a genome-scale metabolic model of Acinetobacter johnsonii SH046, version 2.01. It holds 9 reactions and 13 genes.

reaction | equation | compartment | EC | gene rule | PMID
Acetyl-CoA:acetoacetyl-CoA transferase, reversible | Acetoacetyl-CoA + Acetate <=> Acetoacetate + Acetyl-CoA | cytosol | 2.8.3.8 | unknown gene and (g.2448.peg.2544 or g.2448.peg.303) | -
(R)-3-Hydroxybutanoate:NAD+ oxidoreductase | (R)-3-hydroxybutyrate + NAD+ <=> Acetoacetate + H+ + NADH | cytosol | 1.1.1.30 | g.2448.peg.2144 | -
Acetyl-CoA:butyrate-CoA transferase, reversible | Acetate + Butanoyl-CoA <=> Acetyl-CoA + Butyrate | cytosol | 2.8.3.8 | unknown gene and (g.2448.peg.2544 or g.2448.peg.303) | -
acyl-CoA dehydrogenase (hexanoyl-CoA) | H+ + trans-Hex-2-enoyl-CoA + NADH <=> Hexanoyl-CoA (n-C6:0CoA) + NAD+ | cytosol | 1.3.8.1 | g.2448.peg.1654 or g.2448.peg.1465 or g.2448.peg.353 or g.2448.peg.2925 or g.2448.peg.2336 | -
Hydroxymethylglutaryl-CoA lyase | Hydroxymethylglutaryl-CoA => Acetoacetate + Acetyl-CoA | cytosol | 4.1.3.4 | g.2448.peg.28 | -
acetoacetyl-CoA reductase reversible | Acetoacetyl-CoA + H+ + NADPH => (S)-3-hydroxybutanoyl-CoA(4-) + NADP+ | cytosol | - | g.2448.peg.379 or g.2448.peg.379 | -
(S)-3-Hydroxybutanoyl-coa[c] 3-epimerase | (S)-3-hydroxybutanoyl-CoA(4-) <=> (R)-3-hydroxybutanoyl-CoA(4-) | cytosol | 5.1.2.3 | (g.2448.peg.307 or g.2448.peg.867) or (g.2448.peg.307 or g.2448.peg.867) | -
acyl-CoA dehydrogenase (butanoyl-CoA) | crotonoyl-CoA(4-) + H+ + NADH <=> Butanoyl-CoA + NAD+ | cytosol | 1.3.8.1 | g.2448.peg.1465 or g.2448.peg.1654 or g.2448.peg.2336 or g.2448.peg.2925 or g.2448.peg.353 | -
acyl-CoA dehydrogenase (butanoyl-CoA) | Butanoyl-CoA + FAD => crotonoyl-CoA(4-) + FADH2 | cytosol | - | g.2448.peg.731 | -

Genes: g.2448.peg.307, g.2448.peg.867, g.2448.peg.2544, g.2448.peg.303, g.2448.peg.1465, g.2448.peg.1654, g.2448.peg.2336, g.2448.peg.2925, g.2448.peg.353, g.2448.peg.731, g.2448.peg.2144, g.2448.peg.28, g.2448.peg.379